Listeria_monocytogenes_J0161_FSL_R2_499 (opencobra/cobratoolbox): Aminosugar metabolism
Organism: Listeria monocytogenes J0161
11 reactions and 20 genes.

- H+ + UTP + N-Acetyl-D-glucosamine 1-phosphate → Diphosphate + UDP-N-acetyl-alpha-D-glucosamine(2-) in the cytosol. UDP-N-acetylglucosamine diphosphorylase (EC 2.7.7.23), encoded by 393130.11.peg.207.
- UDP-N-acetyl-alpha-D-glucosamine(2-) ⇌ UDP-N-acetyl-D-mannosamine in the cytosol. UDP-N-acetylglucosamine 2-epimerase (EC 5.1.3.14), encoded by 393130.11.peg.2600.
- Undecaprenyl diphospho N-acetyl-glucosamine + UDP-N-acetyl-D-mannosamine ⇌ H+ + UDP + N-Acetyl-beta-D-mannosaminyl-1,4-N-acetyl-D- glucosaminyldiphosphoundecaprenol in the cytosol. beta-1,4-N-acetylmannosaminyltransferase, encoded by 393130.11.peg.2584.
- H2O + UDP-N-acetyl-alpha-D-glucosamine(2-) ⇌ H+ + UDP + N-acetyl-D-mannosamine in the cytosol. UDP-N-acetyl-D-glucosamine 2-epimerase (Hydrolysis) (EC 3.2.1.183, 5.1.3.14, 5.1.3.7), encoded by 393130.11.peg.2600.
- ATP + N-acetyl-D-mannosamine → H+ + ADP + N-acetyl-D-mannosamine 6-phosphate(2-) in the cytosol. N-acetyl-D-mannosamine kinase (EC 2.7.1.60), encoded by 393130.11.peg.2898 or 393130.11.peg.2927.
- N-acetyl-D-mannosamine 6-phosphate(2-) ⇌ N-acetyl-D-glucosamine 6-phosphate(2-) in the cytosol. N-acetylmannosamine 6-phosphate epimerase (EC 5.1.3.9), encoded by 393130.11.peg.2932 or 393130.11.peg.355.
- H2O + N-acetyl-D-glucosamine 6-phosphate(2-) → acetate + D-Glucosamine 6-phosphate in the cytosol. N-acetylglucosamine-6-phosphate deacetylase (EC 3.5.1.25), encoded by 393130.11.peg.1007 or 393130.11.peg.2161.
- H2O + D-Glucosamine 6-phosphate → Ammonium + D-Fructose 6-phosphate in the cytosol. glucosamine-6-phosphate deaminase (EC 3.5.99.6), encoded by 393130.11.peg.928 or 393130.11.peg.1008 or 393130.11.peg.2419 or 393130.11.peg.2852.
- L-glutamine + D-Fructose 6-phosphate → L-glutamate(1-) + D-Glucosamine 6-phosphate in the cytosol. glutamine-fructose-6-phosphate transaminase (EC 2.6.1.16), encoded by 393130.11.peg.2049 or 393130.11.peg.2048 or 393130.11.peg.43 or 393130.11.peg.775.
- UDP-N-acetyl-alpha-D-glucosamine(2-) ⇌ UDP-N-acetyl-D-galactosamine(2-) in the cytosol. UDP-N-acetylglucosamine 4-epimerase (EC 5.1.3.2, 5.1.3.7), encoded by 393130.11.peg.2540.
- UDP-N-acetyl-alpha-D-glucosamine(2-) + Phosphoenolpyruvate ⇌ phosphate + UDP-N-acetyl-3-O-(1-carboxyvinyl)-D-glucosamine in the cytosol. UDP-N-acetylglucosamine 1-carboxyvinyltransferase (EC 2.5.1.7), encoded by 393130.11.peg.2616 or 393130.11.peg.2589.